Path2Models BMID000000140816: Pentose phosphate pathway
Organism: Bifidobacterium longum subsp. longum (strain ATCC 15707 / DSM 20219 / JCM 1217 / NCTC 11818 / E194b)
16 reactions and 16 genes.
The model assigns no subsystems; reactions are grouped by the KEGG pathway of their KEGG reaction, so a group may be only a fragment of its pathway. Arrows are two-way because the pipeline did not curate directions.

1. D-fructose-1,6-bisphosphate D-glyceraldehyde-3-phosphate-lyase (glycerone-phosphate-forming), EC 4.1.2.13
   D-fructofuranose 1,6-bisphosphate(4-) ⇌ D-glyceraldehyde 3-phosphate + glycerone phosphate  (intracellular)
   Genes: fbaA [BLLJ_0094]

2. Sedoheptulose-7-phosphate:D-glyceraldehyde-3-phosphate glycolaldehyde transferase, EC 2.2.1.1
   sedoheptulose 7-phosphate(2-) + D-glyceraldehyde 3-phosphate ⇌ D-xylulose 5-phosphate(2-) + D-ribose 5-phosphate  (intracellular)
   Genes: tkt [BLLJ_1095]

3. ATP:D-ribose-5-phosphate diphosphotransferase, EC 2.7.6.1
   H(+) + AMP + 5-phosphoribosyl diphosphate ⇌ ATP + D-ribose 5-phosphate  (intracellular)
   Genes: BLLJ_RS01110 [BLLJ_0215] or BLLJ_RS03340 [BLLJ_0648]

4. ATP:D-ribose 5-phosphotransferase, EC 2.7.1.15
   H(+) + ADP + D-ribose 5-phosphate ⇌ ATP + beta-D-ribose  (intracellular)
   Genes: BLLJ_RS06055 [BLLJ_1172] or BLLJ_RS07680 [BLLJ_1489]

5. D-ribose-5-phosphate aldose-ketose-isomerase, EC 5.3.1.20, 5.3.1.6
   D-ribulose 5-phosphate(2-) ⇌ D-ribose 5-phosphate  (intracellular)
   Genes: rpiA [BLLJ_1640]

6. D-Ribose 1,5-phosphomutase, EC 5.4.2.2, 5.4.2.7
   alpha-D-ribose 1-phosphate(2-) ⇌ D-ribose 5-phosphate  (intracellular)
   Genes: pgm [BLLJ_1633]

7. D-Ribulose-5-phosphate 3-epimerase, EC 5.1.3.1
   D-xylulose 5-phosphate(2-) ⇌ D-ribulose 5-phosphate(2-)  (intracellular)
   Genes: rpe [BLLJ_0866]

8. 6-phospho-D-gluconate:NADP+ 2-oxidoreductase (decarboxylating), EC 1.1.1.-, 1.1.1.44
   CO(2) + D-ribulose 5-phosphate(2-) + NADPH ⇌ 6-phosphonatooxy-D-gluconate + NADP(+)  (intracellular)
   Genes: gndA [BLLJ_0190]

9. 6-Phospho-D-glucono-1,5-lactone lactonohydrolase, EC 3.1.1.31
   H2O + 6-O-phosphono-D-glucono-1,5-lactone ⇌ H(+) + 6-phosphonatooxy-D-gluconate  (intracellular)
   Genes: BLLJ_RS00980 [BLLJ_0191]

10. ATP:D-Gluconate 6-phosphotransferase, EC 2.7.1.12
   H(+) + 6-phosphonatooxy-D-gluconate + ADP ⇌ ATP + D-gluconate  (intracellular)
   Genes: BLLJ_RS00120 [BLLJ_0023]

11. D-glucose-6-phosphate:NADP+ 1-oxidoreductase, EC 1.1.1.49
   H(+) + 6-O-phosphono-D-glucono-1,5-lactone + NADPH ⇌ NADP(+) + beta-D-glucose 6-phosphate(2-)  (intracellular)
   Genes: zwf [BLLJ_0193]

12. alpha-D-Glucose 6-phosphate ketol-isomerase, EC 5.1.3.15, 5.3.1.9
   alpha-D-glucose 6-phosphate(2-) ⇌ beta-D-glucose 6-phosphate(2-)  (intracellular)
   Genes: pgi [BLLJ_0335] or BLLJ_RS00840 [BLLJ_0163]

13. D-Fructose 6-phosphate:D-glyceraldehyde-3-phosphate glycolaldehyde transferase, EC 2.2.1.1
   D-xylulose 5-phosphate(2-) + D-erythrose 4-phosphate(2-) ⇌ D-glyceraldehyde 3-phosphate + beta-D-fructofuranose 6-phosphate(2-)  (intracellular)
   Genes: tkt [BLLJ_1095]

14. sedoheptulose-7-phosphate:D-glyceraldehyde-3-phosphate glyceronetransferase, EC 2.2.1.2
   D-erythrose 4-phosphate(2-) + beta-D-fructofuranose 6-phosphate(2-) ⇌ sedoheptulose 7-phosphate(2-) + D-glyceraldehyde 3-phosphate  (intracellular)
   Genes: tal [BLLJ_1096]

15. alpha-D-Glucose 6-phosphate ketol-isomerase, EC 5.3.1.9
   beta-D-fructofuranose 6-phosphate(2-) ⇌ alpha-D-glucose 6-phosphate(2-)  (intracellular)
   Genes: pgi [BLLJ_0335]

16. R02750, EC 2.7.1.15
   H(+) + 2-deoxy-D-ribofuranose 5-phosphate(2-) + ADP ⇌ ATP + Deoxyribose  (intracellular)
   Genes: BLLJ_RS06055 [BLLJ_1172] or BLLJ_RS07680 [BLLJ_1489]

Genes: fbaA, pgi, BLLJ_RS00840, BLLJ_RS06055, BLLJ_RS07680, BLLJ_RS01110, BLLJ_RS03340, tkt, rpiA, rpe, gndA, BLLJ_RS00980, zwf, BLLJ_RS00120, tal, pgm